Cardiolipin Biosynthesis CL(12:0/16:0/18:1(9Z)/22:1(11Z)) (SMP0006450, PW007248)

Organism: Saccharomyces cerevisiae
Category: Metabolic

Steps
1. Hydrogen Ion + Glycerone phosphate + NADPH => NADP + Glycerol 3-phosphate
2. (2E)-Hexadecenoyl-CoA + Glycerol 3-phosphate => Coenzyme A + 1-palmitoylglycerol 3-phosphate; catalysed by Glycerol-3-phosphate O-acyltransferase (GPT2, SCT1)
3. Palmityl-CoA + 1-palmitoylglycerol 3-phosphate => Coenzyme A + PA(12:0/16:0); catalysed by oleoyl-CoA: lysophosphatidate acyltransferase (LOA1, ALE1, TGL4, SLC1, TGL5)
4. Transport: PA(12:0/16:0) [Mitochondrial Outer Membrane] => PA(12:0/16:0) [Inner Membrane]; transporter: Ups1/Mdm35p heterodimer (UPS1, MDM35)
5. Transport: PA(12:0/16:0) [Endoplasmic Reticulum] => PA(12:0/16:0) [Mitochondrial Outer Membrane]; transporter: ERMES COMPLEX (MMM1, MDM12, MDM10, MDM34)
6. PA(12:0/16:0) + Cytidine triphosphate + Hydrogen Ion => CDP-DG(12:0/16:0) + Pyrophosphate; catalysed by Phosphatidate cytidylyltransferase (CDS1, TAM41); EC 2.7.7.41
7. CDP-DG(12:0/16:0) + Glycerol 3-phosphate => Cytidine monophosphate + PGP(16:0/16:0) + Hydrogen Ion; catalysed by CDP-diacylglycerol--glycerol-3-phosphate 3-phosphatidyltransferase (PGS1); EC 2.7.8.5
8. Water + PGP(16:0/16:0) => PG(16:0/16:0) + Phosphate; catalysed by Phosphatidylglycerophosphatase GEP4, mitochondrial (GEP4); EC 3.1.3.27
9. PG(16:0/16:0) + CDP-DG(16:0/16:0) => Cytidine monophosphate + CL(12:0/16:0/18:1(9Z)/22:1(11Z)) + Hydrogen Ion; catalysed by Cardiolipin synthase (CMP-forming) (CRD1); EC 2.7.8.41
10. CL(12:0/16:0/18:1(9Z)/22:1(11Z)) => CL(12:0/16:0/18:1(9Z)/22:1(11Z)) (the change is not specified)
11. CL(12:0/16:0/18:1(9Z)/22:1(11Z)) => 1-MLCL(0:0/12:0/16:0/18:1(9Z)); catalysed by lipase Cldp1 (CENPK1137D_3078)
12. 1-MLCL(0:0/12:0/16:0/18:1(9Z)) => 2-MLCL(12:0/16:0/18:1(9Z)/0:0)
13. 2-MLCL(12:0/16:0/18:1(9Z)/0:0) => 2-MLCL(12:0/16:0/18:1(9Z)/0:0) (the change is not specified)
14. 2-MLCL(12:0/16:0/18:1(9Z)/0:0) => CL(12:0/16:0/18:1(9Z)/22:1(11Z)); catalysed by transacylase Taz1p (CENPK1137D_1833)

Proteins
Glycerol-3-phosphate O-acyltransferase 2 (GPT2, P36148); Glycerol-3-phosphate O-acyltransferase 1 (SCT1, P32784); acyl-CoA:lyso-phospholipid acyltransferase (ALE1, Q08548); Probable 1-acyl-sn-glycerol-3-phosphate acyltransferase (SLC1, P33333); Lipase 4 (TGL4, P36165); Lysophosphatidic acid:oleoyl-CoA acyltransferase 1 (LOA1, Q06508); Lipase 5 (TGL5, Q12043); CDP-diacylglycerol--glycerol-3-phosphate 3-phosphatidyltransferase (PGS1, P25578); Phosphatidate cytidylyltransferase, mitochondrial (TAM41, P53230); Phosphatidylglycerophosphatase GEP4, mitochondrial (GEP4, P38812); Protein UPS1, mitochondrial (UPS1, Q05776); Mitochondrial distribution and morphology protein 34 (MDM34, P53083); Phosphatidate cytidylyltransferase (CDS1, P38221); Mitochondrial distribution and morphology protein 35 (MDM35, O60200); Maintenance of mitochondrial morphology protein 1 (MMM1, P41800); Mitochondrial distribution and morphology protein 10 (MDM10, P18409); Mitochondrial distribution and morphology protein 12 (MDM12, Q92328); Cardiolipin synthase (CMP-forming) (CRD1, Q07560); lipase Cldp1 (CENPK1137D_3078, N1P9W4); transacylase Taz1p (CENPK1137D_1833, N1NWI7)

Metabolites
(2E)-Hexadecenoyl-CoA; 1-MLCL(0:0/12:0/16:0/18:1(9Z)); 1-palmitoylglycerol 3-phosphate; 2-MLCL(12:0/16:0/18:1(9Z)/0:0); CDP-DG(12:0/16:0); CDP-DG(16:0/16:0); CL(12:0/16:0/18:1(9Z)/22:1(11Z)); Coenzyme A; Cytidine monophosphate; Cytidine triphosphate; Glycerol 3-phosphate; Glycerone phosphate; Hydrogen Ion; NADP; NADPH; PA(12:0/16:0); PG(16:0/16:0); PGP(16:0/16:0); Palmityl-CoA; Phosphate; Pyrophosphate; Water

Description
The biosynthesis of cardiolipin (CL) begins in the endoplasmic reticulum. Glycerone phosphate interacts with an NADPH resulting in the release of NADP and glycerol 3-phosphate. Glycerol 3-phosphate reacts with glycerol-3-phosphate O-acyltransferase resulting in the release of 1-acyl-sn-glycerol 3-phosphate (lysophosphatidic acid or LysoPA). The resulting compound reacts with an acyl-CoA via lysophosphatidate acyltransferase, resulting in the release of a phosphatidic acid (PA or 1,2-diacyl-sn-glycerol 3-phosphate). Phosphatidic acid is transported to the mitochondrial outer membrane. Once in, it gets transported into the mitochondrial inner membrane. The phosphatidic acid reacts with cytidine triphosphate through a phosphatidate cytidyltransferase resulting in the release of a CDP-diacylglycerol (CDP-DG). The resulting compound reacts with a glycerol 3-phosphate through a CDP-diacylglycerol-glycerol-3-phosphate 3-phosphatidyltransferase resulting in the release of cytidine monophosphate and phosphatidylglycerophosphate (PGP). PGP reacts with phosphatidylglycerophosphatase GEP4 resulting in the release of phosphatidylglycerol (PG). PG reacts with a CDP-DG through a cardiolipin synthase resulting in the release of CL and cytidine monophosphate. Cardiolipin remodelling begins with the removal of an acyl chain to form 1-monolysocardiolipin (1-MLCL) via the lipase Cld1p. This is followed by the enzyme Taz1p transferring an acyl chain from a phospholipid (e.g. phosphatidylcholine) to reform cardiolipin.